Cardiolipin Biosynthesis CL(20:3(11Z,14Z,17Z)/18:2(9Z,12Z)/22:6(4Z,7Z,10Z,13Z,16Z,19Z)/18:0) (SMP0704039)

Organism: Rattus norvegicus
Category: Metabolite Pathway / Metabolic

Summary
Cardiolipin (CL) is an important component of the inner mitochondrial membrane where it constitutes about 20% of the total lipid composition. It is essential for the optimal function of numerous enzymes that are involved in mitochondrial energy metabolism (Wikipedia). Cardiolipin biosynthesis occurs mainly in the mitochondria, but there also exists an alternative synthesis route for CDP-diacylglycerol that takes place in the endoplasmic reticulum. This second route may supplement this pathway. All membrane-localized enzymes are coloured dark green in the image. First, dihydroxyacetone phosphate (or glycerone phosphate) from glycolysis is used by the cytosolic enzyme glycerol-3-phosphate dehydrogenase [NAD(+)] to synthesize sn-glycerol 3-phosphate. Second, the mitochondrial outer membrane enzyme glycerol-3-phosphate acyltransferase esterifies an acyl-group to the sn-1 position of sn-glycerol 3-phosphate to form 1-acyl-sn-glycerol 3-phosphate (lysophosphatidic acid or LPA). Third, the enzyme 1-acyl-sn-glycerol-3-phosphate acyltransferase converts LPA into phosphatidic acid (PA or 1,2-diacyl-sn-glycerol 3-phosphate) by esterifying an acyl-group to the sn-2 position of the glycerol backbone. PA is then transferred to the inner mitochondrial membrane to continue cardiolipin synthesis. Fourth, magnesium-dependent phosphatidate cytidylyltransferase catalyzes the conversion of PA into CDP-diacylglycerol. Fifth, CDP-diacylglycerol--glycerol-3-phosphate 3-phosphatidyltransferase synthesizes phosphatidylglycerophosphate (PGP). Sixth, phosphatidylglycerophosphatase and protein-tyrosine phosphatase dephosphorylates PGP to form phosphatidylglycerol (PG). Last, cardiolipin synthase catalyzes the synthesis of cardiolipin by transferring a phosphatidyl group from a second CDP-diacylglycerol to PG. It requires a divalent metal cation cofactor.

References
PMID 15057822, PMID 22673903, PMID 15489334, PMID 15632090